Glycine and Serine Metabolism in an organism or community that the file does not name
Subsystem of iECD_1391 (pascalaldo/bigg_models_data), a genome-scale metabolic model of an organism or community that the file does not name. It holds 14 reactions and 14 genes.

1. D-serine dehydrogenase (DSERDHr)
   NADP+ + D-Serine <-> H+ + NADPH + 2-Aminomalonate semialdehyde  (cytosol)
   Genes: ECD_01498

2. L-serine dehydrogenase (LSERDHr), EC 1.1.1.276
   NADP+ + L-Serine <-> H+ + NADPH + 2-Aminomalonate semialdehyde  (cytosol)
   Genes: ECD_01498

3. glycerate kinase (GLYCK2), EC 2.7.1.165, 2.7.1.31
   ATP + (R)-Glycerate -> H+ + ADP + D-Glycerate 2-phosphate  (cytosol)
   Genes: ECD_02989

4. N-methyltryptophan oxidase (MTRPOX), EC 1.5.3.2
   H2O + O2 + N-Methyltryptophan -> L-Tryptophan + Hydrogen peroxide + Formaldehyde  (cytosol)
   Genes: ECD_01055

5. phosphoglycerate dehydrogenase (PGCD), EC 1.1.1.95
   NAD+ + 3-Phospho-D-glycerate -> NADH + 3-Phosphohydroxypyruvate + H+  (cytosol)
   Genes: ECD_02744

6. phosphoserine transaminase (PSERT), EC 2.6.1.52
   L-Glutamate + 3-Phosphohydroxypyruvate -> O-Phospho-L-serine + 2-Oxoglutarate  (cytosol)
   Genes: ECD_00911

7. phosphoserine phosphatase (L-serine) (PSP_L), EC 3.1.3.3
   H2O + O-Phospho-L-serine -> L-Serine + Phosphate  (cytosol)
   Genes: ECD_04264

8. glycine hydroxymethyltransferase, reversible (GHMT2r), EC 2.1.2.1
   5,6,7,8-Tetrahydrofolate + L-Serine <-> H2O + 5,10-Methylenetetrahydrofolate + Glycine  (cytosol)
   Genes: ECD_02443

9. glycine C-acetyltransferase (GLYAT), EC 2.3.1.29, 2.3.1.37
   Acetyl-CoA + Glycine <-> L-2-Amino-3-oxobutanoate + CoA  (cytosol)
   Genes: ECD_03475

10. L-serine deaminase (SERD_L), EC 4.3.1.15, 4.3.1.17, 4.3.1.19
   L-Serine -> Pyruvate + Ammonium  (cytosol)
   Genes: ECD_02979 or ECD_01784 or ECD_01784 or ECD_03592

11. phospho-L-serine phosphatase (periplasmic) (PSP_Lpp), EC 3.1.3.3
   O-Phospho-L-serine + H2O -> L-Serine + Phosphate  (periplasm)
   Genes: ECD_03927

12. sarcosine oxidase (SARCOX), EC 1.5.3.1
   H2O + O2 + Sarcosine -> Hydrogen peroxide + Formaldehyde + Glycine  (cytosol)
   Genes: ECD_01055

13. D-serine deaminase (SERD_D), EC 4.3.1.18
   D-Serine -> Ammonium + Pyruvate  (cytosol)
   Genes: ECD_02276

14. L-threonine dehydrogenase (THRD), EC 1.1.1.103
   L-Threonine + NAD+ -> NADH + L-2-Amino-3-oxobutanoate + H+  (cytosol)
   Genes: ECD_03474

Genes: ECD_01498, ECD_02443, ECD_03475, ECD_02989, ECD_01055, ECD_02744, ECD_00911, ECD_04264, ECD_03927, ECD_02276, ECD_02979, ECD_01784, ECD_03592, ECD_03474